Pathway: Biosynthesis of secondary metabolites - Nocardioides faecalis (part 2 of 2)
KEGG pathway nfc01110
Organism: Nocardioides faecalis (Prokaryotes > Bacteria > Actinomycetota > Nocardioides)
Projected from a reference pathway through KEGG orthologs, so not all of it need apply to this organism.

Further reactions:
* Malonyl-CoA <=> Dodecanoyl-[acyl-carrier protein]. Malonyl-CoA + Acetyl-CoA <=> Dodecanoyl-[acyl-carrier protein] (R11671). Catalysed by 3-oxoacyl-[acyl-carrier protein] reductase: KG111_08360, KG111_08920, fabG (KG111_08950), KG111_10260, fabG (KG111_13345); [acyl-carrier-protein] S-malonyltransferase: KG111_06190.
* Pyruvate <=> Phosphoenolpyruvate. ATP + Pyruvate <=> ADP + Phosphoenolpyruvate (R00200, EC 2.7.1.40). Catalysed by pyruvate kinase: pyk (KG111_10595).
* Pyruvate <=> Acetyl-CoA. Pyruvate + CoA + NAD+ <=> Acetyl-CoA + CO2 + NADH + H+ (R00209, EC 1.2.1.104). Catalysed by pyruvate dehydrogenase E1 component: aceE (KG111_06205); dihydrolipoyl dehydrogenase: lpdA; pyruvate dehydrogenase E2 component (dihydrolipoyllysine-residue acetyltransferase): sucB (KG111_07310).
* Pyruvate <=> Acetyl-CoA. 2 Reduced ferredoxin + Acetyl-CoA + CO2 + 2 H+ <=> 2 Oxidized ferredoxin + Pyruvate + CoA (R01196, EC 1.2.7.11). Catalysed by 2-oxoglutarate/2-oxoacid ferredoxin oxidoreductase subunit alpha: KG111_02120; 2-oxoglutarate/2-oxoacid ferredoxin oxidoreductase subunit beta: KG111_02115.
* Oxaloacetate <=> Phosphoenolpyruvate. GTP + Oxaloacetate <=> GDP + Phosphoenolpyruvate + CO2 (R00431, EC 4.1.1.32). Catalysed by phosphoenolpyruvate carboxykinase (GTP): KG111_17075.
* Oxaloacetate <=> Phosphoenolpyruvate. ITP + Oxaloacetate <=> IDP + Phosphoenolpyruvate + CO2 (R00726, EC 4.1.1.32). Catalysed by phosphoenolpyruvate carboxykinase (GTP): KG111_17075.
* Sinapyl alcohol <=> Syringyl lignin (R03919, EC 1.11.1.21). Catalysed by catalase-peroxidase: katG (KG111_05755).
* L-Tyrosine <=> 3-(4-Hydroxyphenyl)pyruvate. L-Tyrosine + 2-Oxoglutarate <=> 3-(4-Hydroxyphenyl)pyruvate + L-Glutamate (R00734, EC 2.6.1.9). Catalysed by histidinol-phosphate aminotransferase: KG111_10730.
* Coniferyl alcohol <=> Guaiacyl lignin (R02596, EC 1.11.1.21). Catalysed by catalase-peroxidase: katG.
* 4-Coumaryl alcohol <=> p-Hydroxyphenyl lignin (R04007, EC 1.11.1.21). Catalysed by catalase-peroxidase: katG.
* Isopentenyl diphosphate + Geranyl diphosphate <=> 2-cis,6-trans-Farnesyl diphosphate. Geranyl diphosphate + Isopentenyl diphosphate <=> 2-cis,6-trans-Farnesyl diphosphate + Diphosphate (R08528, EC 2.5.1.68). Catalysed by short-chain Z-isoprenyl diphosphate synthase: KG111_13675.
* Dimethylallyl diphosphate <=> tRNA containing 6-isopentenyladenosine. Dimethylallyl diphosphate + tRNA adenine <=> Diphosphate + tRNA containing 6-isopentenyladenosine (R01122, EC 2.5.1.75). Catalysed by tRNA dimethylallyltransferase: miaA (KG111_03160).
* Dimethylallyl diphosphate <=> 1-Hydroxy-2-methyl-2-butenyl 4-diphosphate. Dimethylallyl diphosphate + 2 Oxidized ferredoxin + H2O <=> 1-Hydroxy-2-methyl-2-butenyl 4-diphosphate + 2 Reduced ferredoxin + 2 H+ (R08210, EC 1.17.7.4). Catalysed by 4-hydroxy-3-methylbut-2-en-1-yl diphosphate reductase: KG111_14070.
* 6-Amino-6-deoxyfutalosine <=> Futalosine. 6-Amino-6-deoxyfutalosine + H2O <=> Futalosine + Ammonia (R10695, EC 3.5.4.40). Catalysed by aminodeoxyfutalosine deaminase: KG111_13045.
* (1R,6R)-1,4,5,5a,6,9-Hexahydrophenazine-1,6-dicarboxylate <=> (1R,10aS)-1,4,10,10a-Tetrahydrophenazine-1,6-dicarboxylate. (1R,6R)-1,4,5,5a,6,9-Hexahydrophenazine-1,6-dicarboxylate + Oxygen <=> (1R,10aS)-1,4,10,10a-Tetrahydrophenazine-1,6-dicarboxylate + Hydrogen peroxide (R11489, EC 1.10.3.16). Catalysed by dihydrophenazinedicarboxylate synthase: KG111_17795.
* (1R,10aS)-1,4,10,10a-Tetrahydrophenazine-1,6-dicarboxylate <=> (5aS)-5,5a-Dihydrophenazine-1,6-dicarboxylate. (1R,10aS)-1,4,10,10a-Tetrahydrophenazine-1,6-dicarboxylate + Oxygen <=> (5aS)-5,5a-Dihydrophenazine-1,6-dicarboxylate + Hydrogen peroxide (R11490, EC 1.10.3.16). Catalysed by dihydrophenazinedicarboxylate synthase: KG111_17795.
* L-Valine <=> 3-Methyl-2-oxobutanoic acid. L-Valine + Pyruvate <=> 3-Methyl-2-oxobutanoic acid + L-Alanine (R01215, EC 2.6.1.66). Catalysed by alanine-synthesizing transaminase: KG111_18070.
* 2-Oxoglutarate <=> Succinyl-CoA. 2 Reduced ferredoxin + Succinyl-CoA + CO2 + 2 H+ <=> 2 Oxidized ferredoxin + 2-Oxoglutarate + CoA (R01197, EC 1.2.7.11, 1.2.7.3). Catalysed by 2-oxoglutarate/2-oxoacid ferredoxin oxidoreductase subunit alpha: KG111_02120; 2-oxoglutarate/2-oxoacid ferredoxin oxidoreductase subunit beta: KG111_02115.
* 2-Oxoglutarate <=> Succinyl-CoA. 2-Oxoglutarate + CoA + NAD+ <=> Succinyl-CoA + CO2 + NADH + H+ (R08549, EC 1.2.1.105). Catalysed by dihydrolipoyl dehydrogenase: lpdA; multifunctional 2-oxoglutarate metabolism enzyme: KG111_11645.
* L-Glutamate <=> 2-Oxoglutarate. 2 L-Glutamate + NADP+ <=> L-Glutamine + 2-Oxoglutarate + NADPH + H+ (R00114, EC 1.4.1.13). Catalysed by glutamate synthase (NADPH) large chain: gltB (KG111_10605); glutamate synthase (NADPH) small chain: KG111_10600.
* L-Glutamate <=> L-Glutamyl 5-phosphate. ATP + L-Glutamate <=> ADP + L-Glutamyl 5-phosphate (R00239, EC 2.7.2.11). Catalysed by glutamate 5-kinase: KG111_04390.
* L-Glutamate <=> N-Acetyl-L-glutamate. Acetyl-CoA + L-Glutamate <=> CoA + N-Acetyl-L-glutamate (R00259, EC 2.3.1.1). Catalysed by glutamate N-acetyltransferase / amino-acid N-acetyltransferase: argJ (KG111_09955); N-acetylglutamate synthase: KG111_12610.
* N-Acetyl-L-glutamate <=> N-Acetyl-L-glutamate 5-phosphate. ATP + N-Acetyl-L-glutamate <=> ADP + N-Acetyl-L-glutamate 5-phosphate (R02649, EC 2.7.2.8). Catalysed by acetylglutamate kinase: argB (KG111_09950).
* Links L-2,4-Diaminobutanoate and 1,3-Diaminopropane. L-2,4-Diaminobutanoate <=> 1,3-Diaminopropane + CO2 (R07650, EC 4.1.1.86). Catalysed by L-2,4-diaminobutyrate decarboxylase: KG111_00640.
* Uroporphyrinogen I <=> Coproporphyrinogen I. Uroporphyrinogen I <=> Coproporphyrinogen I + 4 CO2 (R04972, EC 4.1.1.37). Catalysed by uroporphyrinogen decarboxylase: hemE.
* Coproporphyrinogen III <=> Coproporphyrin III. Coproporphyrinogen III + 3 Oxygen <=> Coproporphyrin III + 3 Hydrogen peroxide (R04178, EC 1.3.3.15). Catalysed by protoporphyrinogen/coproporphyrinogen III oxidase: KG111_03395.
* Protoporphyrin <=> Magnesium protoporphyrin. ATP + Protoporphyrin + Magnesium cation + H2O <=> ADP + Orthophosphate + Magnesium protoporphyrin + 2 H+ (R03877, EC 6.6.1.1). Catalysed by magnesium chelatase subunit I: KG111_13835.
* Heme <=> Heme O. Heme + H2O + trans,trans-Farnesyl diphosphate <=> Heme O + Diphosphate (R07411, EC 2.5.1.141). Catalysed by heme o synthase: KG111_08770.
* Heme O <=> Heme A. Heme O + H2O + 2 Acceptor <=> Heme A + 2 Reduced acceptor (R07412, EC 1.17.99.9). Catalysed by heme a synthase: KG111_08780.
* Heme <=> Biliverdin. Heme + 6 Reduced ferredoxin + 3 Oxygen + 6 H+ <=> Biliverdin + Fe2+ + CO + 6 Oxidized ferredoxin + 3 H2O (R11579, EC 1.14.15.20). Catalysed by heme oxygenase (biliverdin-producing, ferredoxin): KG111_03755.
* 3-Phospho-D-glycerate <=> 3-Phospho-D-glyceroyl phosphate. ATP + 3-Phospho-D-glycerate <=> ADP + 3-Phospho-D-glyceroyl phosphate (R01512, EC 2.7.2.3). Catalysed by phosphoglycerate kinase: KG111_08715.
* 3-Phospho-D-glycerate <=> 3-Phosphonooxypyruvate. 3-Phospho-D-glycerate + NAD+ <=> 3-Phosphonooxypyruvate + NADH + H+ (R01513, EC 1.1.1.95). Catalysed by D-3-phosphoglycerate dehydrogenase / 2-oxoglutarate reductase: serA (KG111_04570).
* L-Serine <=> Pyruvate. L-Serine <=> Pyruvate + Ammonia (R00220, EC 4.3.1.19). Catalysed by threonine dehydratase: ilvA (KG111_16270).
* L-Serine <=> O-Phospho-L-serine. O-Phospho-L-serine + H2O <=> L-Serine + Orthophosphate (R00582, EC 3.1.3.3). Catalysed by phosphoserine phosphatase: serB (KG111_08980).
* O-Phospho-L-serine <=> 3-Phosphonooxypyruvate. O-Phospho-L-serine + 2-Oxoglutarate <=> 3-Phosphonooxypyruvate + L-Glutamate (R04173, EC 2.6.1.52). Catalysed by phosphoserine aminotransferase: KG111_02435.
* L-Serine <=> L-Cysteine. L-Serine + Hydrogen sulfide <=> L-Cysteine + H2O (R00891, EC 4.2.1.22). Catalysed by cystathionine beta-synthase: KG111_12620.
* L-Serine <=> L-Cystathionine. L-Serine + L-Homocysteine <=> L-Cystathionine + H2O (R01290, EC 4.2.1.22). Catalysed by cystathionine beta-synthase: KG111_12620.
* L-Homocysteine <=> L-Methionine. 5-Methyltetrahydrofolate + L-Homocysteine <=> Tetrahydrofolate + L-Methionine (R00946, EC 2.1.1.13). Catalysed by 5-methyltetrahydrofolate--homocysteine methyltransferase: metH (KG111_09200).
* 2-(2'-Methylthio)ethylmalic acid <=> 3-(2'-Methylthio)ethylmalic acid (R08620, EC 4.2.1.170). Catalysed by 3-isopropylmalate/(R)-2-methylmalate dehydratase large subunit: leuC.
* 2-Oxo-5-methylthiopentanoic acid <=> Homomethionine. 2-Oxo-5-methylthiopentanoic acid + L-Amino acid <=> Homomethionine + 2-Oxo acid (R08622, EC 2.6.1.-). Catalysed by branched-chain amino acid aminotransferase: KG111_04690, KG111_07630.
* D-Glycerate <=> 2-Phospho-D-glycerate. D-Glycerate + ATP <=> 2-Phospho-D-glycerate + ADP (R08572, EC 2.7.1.165). Catalysed by glycerate 2-kinase: KG111_11230.
* 2-Phospho-D-glycerate <=> Phosphoenolpyruvate. 2-Phospho-D-glycerate <=> Phosphoenolpyruvate + H2O (R00658, EC 4.2.1.11). Catalysed by enolase 1/2/3: eno (KG111_12675).
* 2-Phospho-D-glycerate <=> 3-Phospho-D-glycerate (R01518, EC 5.4.2.11). Catalysed by 2,3-bisphosphoglycerate-dependent phosphoglycerate mutase: KG111_15290.
* Ammonia <=> L-Glutamine. L-Glutamine + H2O <=> L-Glutamate + Ammonia (R00256, EC 3.5.1.2, 6.3.5.5). Catalysed by glutaminase: glsA (KG111_06995); carbamoyl-phosphate synthase large subunit: carB; carbamoyl-phosphate synthase small subunit: carA; phosphoribosylformylglycinamidine synthase subunit PurQ / glutaminase: purQ (KG111_16110).
* L-Proline <=> (S)-1-Pyrroline-5-carboxylate. L-Proline + NAD+ <=> (S)-1-Pyrroline-5-carboxylate + NADH + H+ (R01248, EC 1.5.1.2). Catalysed by pyrroline-5-carboxylate reductase: proC (KG111_01845).
* L-Proline <=> (S)-1-Pyrroline-5-carboxylate. L-Proline + NADP+ <=> (S)-1-Pyrroline-5-carboxylate + NADPH + H+ (R01251, EC 1.5.1.2). Catalysed by pyrroline-5-carboxylate reductase: proC.
* ATP + Glycerol <=> ADP + sn-Glycerol 3-phosphate (R00847, EC 2.7.1.30). Catalysed by glycerol kinase: glpK (KG111_08910).
* Links sn-Glycerol 3-phosphate and Glycerol. sn-Glycerol 3-phosphate + H2O <=> Glycerol + Orthophosphate (R00841, EC 3.1.3.21). Catalysed by glycerol-1-phosphatase: KG111_09900.
* Links D-Glyceraldehyde and D-Glycerate. D-Glyceraldehyde + NAD+ + H2O <=> D-Glycerate + NADH + H+ (R01752, EC 1.2.1.3). Catalysed by aldehyde dehydrogenase (NAD+): KG111_02640, KG111_03705, KG111_14665.
* Links Triacylglycerol and 1,2-Diacyl-sn-glycerol. Triacylglycerol + H2O <=> 1,2-Diacyl-sn-glycerol + Fatty acid (R02250, EC 3.1.1.3). Catalysed by triacylglycerol lipase: KG111_00565.
* Phosphatidate <=> CDP-diacylglycerol. CTP + Phosphatidate <=> Diphosphate + CDP-diacylglycerol (R01799, EC 2.7.7.41). Catalysed by phosphatidate cytidylyltransferase: KG111_05440.
* Phosphatidate <=> 1-Acyl-sn-glycerol 3-phosphate. Phosphatidate + CoA <=> 1-Acyl-sn-glycerol 3-phosphate + Acyl-CoA (R02241, EC 2.3.1.51). Catalysed by 1-acyl-sn-glycerol-3-phosphate acyltransferase: KG111_09805, KG111_11010.
* 1,2-Diacyl-sn-glycerol <=> Phosphatidate. ATP + 1,2-Diacyl-sn-glycerol <=> ADP + Phosphatidate (R02240, EC 2.7.1.107). Catalysed by diacylglycerol kinase (ATP): KG111_09340.
* Links Triacylglycerol and 1,2-Diacyl-sn-glycerol. Triacylglycerol + CoA <=> 1,2-Diacyl-sn-glycerol + Acyl-CoA (R02251, EC 2.3.1.20). Catalysed by wax synthase / diacylglycerol O-acyltransferase: KG111_03310, KG111_10095, KG111_11805, KG111_12495.
* ADP <=> ATP. ATP + NDP <=> ADP + Nucleoside triphosphate (R00331, EC 2.7.4.6). Catalysed by nucleoside-diphosphate kinase: ndk (KG111_04295).
* L-Glutamate 5-semialdehyde <=> L-Glutamyl 5-phosphate. L-Glutamate 5-semialdehyde + Orthophosphate + NADP+ <=> L-Glutamyl 5-phosphate + NADPH + H+ (R03313, EC 1.2.1.41). Catalysed by glutamate-5-semialdehyde dehydrogenase: KG111_05590.
* N-Acetyl-L-glutamate 5-semialdehyde <=> N-Acetyl-L-glutamate 5-phosphate. N-Acetyl-L-glutamate 5-semialdehyde + Orthophosphate + NADP+ <=> N-Acetyl-L-glutamate 5-phosphate + NADPH + H+ (R03443, EC 1.2.1.38). Catalysed by N-acetyl-gamma-glutamyl-phosphate reductase: argC (KG111_09965).
* sn-Glycerol 3-phosphate <=> Glycerone phosphate. sn-Glycerol 3-phosphate + NAD+ <=> Glycerone phosphate + NADH + H+ (R00842, EC 1.1.1.94). Catalysed by glycerol-3-phosphate dehydrogenase (NAD(P)+): KG111_05155.
* sn-Glycerol 3-phosphate <=> Glycerone phosphate. sn-Glycerol 3-phosphate + NADP+ <=> Glycerone phosphate + NADPH + H+ (R00844, EC 1.1.1.94). Catalysed by glycerol-3-phosphate dehydrogenase (NAD(P)+): KG111_05155.
* sn-Glycerol 3-phosphate <=> Glycerone phosphate. sn-Glycerol 3-phosphate + FAD <=> Glycerone phosphate + FADH2 (R00848, EC 1.1.5.3). Catalysed by glycerol-3-phosphate dehydrogenase: KG111_08915.
* D-Ribulose 5-phosphate <=> D-Xylulose 5-phosphate (R01529, EC 5.1.3.1). Catalysed by ribulose-phosphate 3-epimerase: rpe (KG111_08250).
* 2-Polyprenyl-6-methoxy-1,4-benzoquinone <=> 2-Polyprenyl-3-methyl-6-methoxy-1,4-benzoquinone. 2-Polyprenyl-6-methoxy-1,4-benzoquinone + S-Adenosyl-L-methionine <=> 2-Polyprenyl-3-methyl-6-methoxy-1,4-benzoquinone + S-Adenosyl-L-homocysteine (R08774). Catalysed by demethylmenaquinone methyltransferase / 2-methoxy-6-polyprenyl-1,4-benzoquinol methylase: KG111_02030.
* D-Fructose 6-phosphate <=> D-Fructose 1,6-bisphosphate. ATP + D-Fructose 6-phosphate <=> ADP + D-Fructose 1,6-bisphosphate (R00756, EC 2.7.1.11). Catalysed by ATP-dependent phosphofructokinase / diphosphate-dependent phosphofructokinase: KG111_10985.
* D-Fructose 1,6-bisphosphate <=> Glycerone phosphate + D-Glyceraldehyde 3-phosphate (R01068, EC 4.1.2.13). Catalysed by fructose-bisphosphate aldolase, class II: fbaA (KG111_16275).
* D-Glyceraldehyde 3-phosphate <=> Glycerone phosphate (R01015, EC 5.3.1.1). Catalysed by triosephosphate isomerase (TIM): tpiA (KG111_08720).
* D-Glyceraldehyde 3-phosphate <=> 3-Phospho-D-glyceroyl phosphate. D-Glyceraldehyde 3-phosphate + Orthophosphate + NAD+ <=> 3-Phospho-D-glyceroyl phosphate + NADH + H+ (R01061, EC 1.2.1.12). Catalysed by glyceraldehyde 3-phosphate dehydrogenase (phosphorylating): KG111_01380, gap (KG111_08710).
* D-Glyceraldehyde 3-phosphate + D-Fructose 6-phosphate <=> D-Erythrose 4-phosphate + D-Xylulose 5-phosphate. D-Fructose 6-phosphate + D-Glyceraldehyde 3-phosphate <=> D-Erythrose 4-phosphate + D-Xylulose 5-phosphate (R01067, EC 2.2.1.1). Catalysed by transketolase: KG111_08765.
* D-Glyceraldehyde 3-phosphate + Sedoheptulose 7-phosphate <=> D-Xylulose 5-phosphate + D-Ribose 5-phosphate. Sedoheptulose 7-phosphate + D-Glyceraldehyde 3-phosphate <=> D-Ribose 5-phosphate + D-Xylulose 5-phosphate (R01641, EC 2.2.1.1). Catalysed by transketolase: KG111_08765.
* D-Ribose 5-phosphate <=> 5-Phospho-alpha-D-ribose 1-diphosphate. ATP + D-Ribose 5-phosphate <=> AMP + 5-Phospho-alpha-D-ribose 1-diphosphate (R01049, EC 2.7.6.1). Catalysed by ribose-phosphate pyrophosphokinase: KG111_15165.
* D-Ribose 5-phosphate <=> D-Ribulose 5-phosphate (R01056, EC 5.3.1.6). Catalysed by ribose 5-phosphate isomerase B: KG111_03840.
* D-Glyceraldehyde 3-phosphate + Sedoheptulose 7-phosphate <=> D-Erythrose 4-phosphate + D-Fructose 6-phosphate. Sedoheptulose 7-phosphate + D-Glyceraldehyde 3-phosphate <=> D-Erythrose 4-phosphate + D-Fructose 6-phosphate (R08575, EC 2.2.1.2). Catalysed by transaldolase: tal (KG111_08760).
* D-Fructose 6-phosphate <=> D-Fructose 1,6-bisphosphate. D-Fructose 1,6-bisphosphate + H2O <=> D-Fructose 6-phosphate + Orthophosphate (R00762, EC 3.1.3.11). Catalysed by fructose-1,6-bisphosphatase II: glpX (KG111_14935).
* D-Fructose 6-phosphate <=> D-Fructose 1,6-bisphosphate. Diphosphate + D-Fructose 6-phosphate <=> Orthophosphate + D-Fructose 1,6-bisphosphate (R00764, EC 2.7.1.90). Catalysed by ATP-dependent phosphofructokinase / diphosphate-dependent phosphofructokinase: KG111_10985.
* 2-Oxoadipate <=> Glutaryl-CoA. 2-Oxoadipate + CoA + NAD+ <=> Glutaryl-CoA + CO2 + NADH + H+ (R01933, EC 1.2.1.-). Catalysed by dihydrolipoyl dehydrogenase: lpdA.
* Indole <=> L-Tryptophan. L-Serine + Indole <=> L-Tryptophan + H2O (R00674, EC 4.2.1.20). Catalysed by tryptophan synthase alpha chain: KG111_10620; tryptophan synthase beta chain: trpB.
* L-Arginine <=> L-Citrulline. L-Arginine + H2O <=> L-Citrulline + Ammonia (R00552, EC 3.5.3.6). Catalysed by arginine deiminase: KG111_17280.
* Propanoyl-CoA <=> (S)-Methylmalonyl-CoA. ATP + Propanoyl-CoA + HCO3- <=> ADP + Orthophosphate + (S)-Methylmalonyl-CoA (R01859, EC 6.4.1.3). Catalysed by acetyl-CoA/propionyl-CoA/long-chain acyl-CoA carboxylase, biotin carboxylase, biotin carboxyl carrier protein: KG111_03925, KG111_17380; acetyl-CoA/propionyl-CoA carboxylase carboxyl transferase subunit: KG111_06170; propionyl-CoA/long-chain acyl-CoA carboxylase carboxyl transferase subunit: KG111_03975; acyl-CoA carboxylase epsilon subunit: KG111_03970.
* Prephenate <=> 3-(4-Hydroxyphenyl)pyruvate. Prephenate + NAD+ <=> 3-(4-Hydroxyphenyl)pyruvate + CO2 + NADH + H+ (R01728, EC 1.3.1.12). Catalysed by prephenate dehydrogenase: KG111_09815.
* Isocitrate <=> Oxalosuccinate. Isocitrate + NADP+ <=> Oxalosuccinate + NADPH + H+ (R01899, EC 1.1.1.42). Catalysed by isocitrate dehydrogenase: KG111_14450.
* Oxalosuccinate <=> 2-Oxoglutarate. Oxalosuccinate <=> 2-Oxoglutarate + CO2 (R00268, EC 1.1.1.42). Catalysed by isocitrate dehydrogenase: KG111_14450.
* (S)-Malate <=> Oxaloacetate. (S)-Malate + Quinone <=> Oxaloacetate + Hydroquinone (R00361, EC 1.1.5.4). Catalysed by malate dehydrogenase (quinone): KG111_07055.
* (S)-Malate <=> Fumarate. (S)-Malate <=> Fumarate + H2O (R01082, EC 4.2.1.2). Catalysed by fumarate hydratase, class I: KG111_14985; fumarate hydratase, class II: KG111_15000.
* alpha-D-Glucose 6-phosphate <=> beta-D-Glucose 6-phosphate (R02739, EC 5.3.1.9). Catalysed by glucose-6-phosphate isomerase: pgi (KG111_08755).
* beta-D-Glucose 6-phosphate <=> D-Glucono-1,5-lactone 6-phosphate. beta-D-Glucose 6-phosphate + NADP+ <=> D-Glucono-1,5-lactone 6-phosphate + NADPH + H+ (R02736, EC 1.1.1.363, 1.1.1.49). Catalysed by glucose-6-phosphate 1-dehydrogenase: zwf (KG111_04745), zwf (KG111_14725).
* D-Glucono-1,5-lactone 6-phosphate <=> 6-Phospho-D-gluconate. D-Glucono-1,5-lactone 6-phosphate + H2O <=> 6-Phospho-D-gluconate (R02035, EC 3.1.1.31). Catalysed by 6-phosphogluconolactonase: pgl (KG111_08750).
* 6-Phospho-D-gluconate <=> D-Ribulose 5-phosphate. 6-Phospho-D-gluconate + NADP+ <=> D-Ribulose 5-phosphate + CO2 + NADPH + H+ (R01528, EC 1.1.1.44). Catalysed by 6-phosphogluconate dehydrogenase: gnd (KG111_00015).
* 6-Phospho-D-gluconate <=> D-Ribulose 5-phosphate. 6-Phospho-D-gluconate + NAD+ <=> D-Ribulose 5-phosphate + CO2 + NADH + H+ (R10221, EC 1.1.1.343). Catalysed by 6-phosphogluconate dehydrogenase: gnd.
* beta-D-Glucose 6-phosphate <=> D-Glucono-1,5-lactone 6-phosphate. beta-D-Glucose 6-phosphate + NAD+ <=> D-Glucono-1,5-lactone 6-phosphate + NADH + H+ (R10907, EC 1.1.1.363). Catalysed by glucose-6-phosphate 1-dehydrogenase: zwf.
* alpha-D-Glucose 6-phosphate <=> beta-D-Fructose 6-phosphate (R02740, EC 5.3.1.9). Catalysed by glucose-6-phosphate isomerase: pgi.
* alpha-D-Glucose 6-phosphate <=> D-Fructose 6-phosphate (R13199, EC 5.3.1.9). Catalysed by glucose-6-phosphate isomerase: pgi.
* D-Glucose 6-phosphate <=> D-Glucose. ATP + D-Glucose <=> ADP + D-Glucose 6-phosphate (R00299, EC 2.7.1.2). Catalysed by glucokinase: KG111_11025, KG111_11030.
* D-Gluconic acid <=> 6-Phospho-D-gluconate. ATP + D-Gluconic acid <=> ADP + 6-Phospho-D-gluconate (R01737, EC 2.7.1.12). Catalysed by gluconokinase: KG111_05990.
* D-Glucose 6-phosphate <=> D-Fructose 6-phosphate (R00771, EC 5.3.1.9). Catalysed by glucose-6-phosphate isomerase: pgi.
* D-Glucose 6-phosphate <=> 1D-myo-Inositol 3-phosphate (R07324, EC 5.5.1.4). Catalysed by myo-inositol-1-phosphate synthase: KG111_18010.
* 1D-myo-Inositol 3-phosphate <=> myo-Inositol. 1D-myo-Inositol 3-phosphate + H2O <=> myo-Inositol + Orthophosphate (R01187, EC 3.1.3.25). Catalysed by myo-inositol-1(or 4)-monophosphatase: KG111_10405.
* Starch <=> D-Glucose 1-phosphate. Starch + Orthophosphate <=> Amylose + D-Glucose 1-phosphate (R02111, EC 2.4.1.1). Catalysed by glycogen phosphorylase: glgP (KG111_05555).
* Starch <=> Maltose + Dextrin. Starch <=> Dextrin + Maltose (R02112, EC 3.2.1.1). Catalysed by maltose alpha-D-glucosyltransferase / alpha-amylase: treS (KG111_05540).
* Maltodextrin <=> Maltose. Maltodextrin + H2O <=> Maltose (R11262, EC 3.2.1.1). Catalysed by maltose alpha-D-glucosyltransferase / alpha-amylase: treS.
* alpha,alpha-Trehalose <=> D-Glucose. alpha,alpha-Trehalose + Orthophosphate <=> D-Glucose + beta-D-Glucose 1-phosphate (R02727, EC 2.4.1.64). Catalysed by alpha,alpha-trehalose phosphorylase: KG111_17615.
* L-Homoserine <=> O-Succinyl-L-homoserine. Succinyl-CoA + L-Homoserine <=> CoA + O-Succinyl-L-homoserine (R01777, EC 2.3.1.46). Catalysed by homoserine O-acetyltransferase/O-succinyltransferase: KG111_05470.
* O-Succinyl-L-homoserine <=> Succinate + L-Cystathionine. O-Succinyl-L-homoserine + L-Cysteine <=> L-Cystathionine + Succinate (R03260, EC 2.5.1.48). Catalysed by cystathionine gamma-synthase: KG111_05160, KG111_13775.
* Succinate <=> Succinyl-CoA. ATP + Succinate + CoA <=> ADP + Orthophosphate + Succinyl-CoA (R00405, EC 6.2.1.5). Catalysed by succinyl-CoA synthetase alpha subunit: sucD (KG111_14510); succinyl-CoA synthetase beta subunit: sucC (KG111_14515).
* Succinate <=> Fumarate. Quinone + Succinate <=> Hydroquinone + Fumarate (R02164, EC 1.3.5.1). Catalysed by succinate dehydrogenase flavoprotein subunit: KG111_14380; succinate dehydrogenase iron-sulfur subunit: KG111_14385; succinate dehydrogenase cytochrome b subunit: KG111_14375.
* Succinate <=> Succinyl-CoA. Succinyl-CoA + Acetate <=> Acetyl-CoA + Succinate (R10343, EC 2.8.3.18). Catalysed by succinyl-CoA:acetate CoA-transferase: KG111_06730.
* L-Threonine <=> Glycine. L-Threonine <=> Glycine + Acetaldehyde (R00751, EC 4.1.2.48). Catalysed by threonine aldolase: KG111_10960.
* L-Threonine <=> 2-Oxobutanoate. L-Threonine <=> 2-Oxobutanoate + Ammonia (R00996, EC 4.3.1.19). Catalysed by threonine dehydratase: ilvA.
* Penicillin <=> 6-Aminopenicillanate. Penicillin + H2O <=> Carboxylate + 6-Aminopenicillanate (R02170, EC 3.5.1.11). Catalysed by penicillin G amidase: KG111_00655, KG111_02725.
* Fe-coproporphyrin III <=> Coproporphyrin III. Fe-coproporphyrin III + 2 H+ <=> Coproporphyrin III + Fe2+ (R11329, EC 4.99.1.9). Catalysed by protoporphyrin/coproporphyrin ferrochelatase: KG111_10410.
* Aminofructose 6-phosphate <=> Iminoerythrose 4-phosphate. Aminofructose 6-phosphate + D-Ribose 5-phosphate <=> Iminoerythrose 4-phosphate + Sedoheptulose 7-phosphate (R06590, EC 2.2.1.1). Catalysed by transketolase: KG111_08765.
* AMP <=> ADP. ATP + AMP <=> 2 ADP (R00127, EC 2.7.4.3). Catalysed by adenylate kinase: KG111_14135.
* IMP <=> 1-(5'-Phosphoribosyl)-5-formamido-4-imidazolecarboxamide. IMP + H2O <=> 1-(5'-Phosphoribosyl)-5-formamido-4-imidazolecarboxamide (R01127, EC 3.5.4.10). Catalysed by phosphoribosylaminoimidazolecarboxamide formyltransferase / IMP cyclohydrolase: purH (KG111_14485).
* IMP <=> Xanthosine 5'-phosphate. IMP + NAD+ + H2O <=> Xanthosine 5'-phosphate + NADH + H+ (R01130, EC 1.1.1.205). Catalysed by IMP dehydrogenase: KG111_14680, guaB (KG111_14720).
* Xanthosine 5'-phosphate <=> Xanthine. Xanthosine 5'-phosphate + Diphosphate <=> Xanthine + 5-Phospho-alpha-D-ribose 1-diphosphate (R02142, EC 2.4.2.8). Catalysed by hypoxanthine phosphoribosyltransferase: hpt (KG111_01660).
* Xanthosine <=> Xanthine. Xanthosine + Orthophosphate <=> Xanthine + alpha-D-Ribose 1-phosphate (R02297, EC 2.4.2.1). Catalysed by purine-nucleoside phosphorylase: KG111_03815; purine/pyrimidine-nucleoside phosphorylase: KG111_03285.
* L-Asparagine <=> L-Aspartate. L-Asparagine + H2O <=> L-Aspartate + Ammonia (R00485, EC 3.5.1.1). Catalysed by L-asparaginase: KG111_14975.
* Sulfate <=> Adenylyl sulfate. ATP + Sulfate <=> Diphosphate + Adenylyl sulfate (R00529, EC 2.7.7.4). Catalysed by sulfate adenylyltransferase subunit 1: KG111_15595; sulfate adenylyltransferase subunit 2: cysD (KG111_15590).
* Ethanol <=> Acetaldehyde. Ethanol + NAD+ <=> Acetaldehyde + NADH + H+ (R00754, EC 1.1.1.1). Catalysed by alcohol dehydrogenase, propanol-preferring: KG111_07885, KG111_14640.
* 5-Phosphoribosylamine <=> 5-Phospho-alpha-D-ribose 1-diphosphate. 5-Phosphoribosylamine + Diphosphate + L-Glutamate <=> L-Glutamine + 5-Phospho-alpha-D-ribose 1-diphosphate + H2O (R01072, EC 2.4.2.14). Catalysed by amidophosphoribosyltransferase: KG111_16055.
* L-Leucine <=> 4-Methyl-2-oxopentanoate. L-Leucine + 2-Oxoglutarate <=> 4-Methyl-2-oxopentanoate + L-Glutamate (R01090, EC 2.6.1.42). Catalysed by branched-chain amino acid aminotransferase: KG111_04690, KG111_07630.
* Butanoyl-CoA <=> Crotonoyl-CoA. Butanoyl-CoA + FAD <=> FADH2 + Crotonoyl-CoA (R01175, EC 1.3.3.6, 1.3.8.7). Catalysed by acyl-CoA oxidase: KG111_01630; acyl-CoA dehydrogenase: KG111_00435, KG111_06680, KG111_08530, KG111_09030, KG111_09065, KG111_11975.
* alpha-D-Glucose <=> beta-D-Glucose (R01602, EC 5.1.3.3). Catalysed by aldose 1-epimerase: KG111_10025.
* beta-D-Glucose <=> beta-D-Glucose 6-phosphate. ATP + beta-D-Glucose <=> ADP + beta-D-Glucose 6-phosphate (R01600, EC 2.7.1.2). Catalysed by glucokinase: KG111_11025, KG111_11030.
* Apo-[acyl-carrier protein] <=> Acyl-carrier protein. CoA + Apo-[acyl-carrier protein] <=> Adenosine 3',5'-bisphosphate + Acyl-carrier protein (R01625, EC 2.7.8.7). Catalysed by holo-[acyl-carrier protein] synthase: KG111_14815.
* alpha-D-Glucose <=> alpha-D-Glucose 6-phosphate. ATP + alpha-D-Glucose <=> ADP + alpha-D-Glucose 6-phosphate (R01786, EC 2.7.1.2). Catalysed by glucokinase: KG111_11025, KG111_11030.
* (S)-3-Hydroxybutanoyl-CoA <=> Acetoacetyl-CoA. (S)-3-Hydroxybutanoyl-CoA + NAD+ <=> Acetoacetyl-CoA + NADH + H+ (R01975, EC 1.1.1.35). Catalysed by 3-hydroxyacyl-CoA dehydrogenase / enoyl-CoA hydratase / 3-hydroxybutyryl-CoA epimerase: KG111_00325.
* N-Acetylornithine <=> N-Acetyl-L-glutamate 5-semialdehyde. N-Acetylornithine + 2-Oxoglutarate <=> N-Acetyl-L-glutamate 5-semialdehyde + L-Glutamate (R02283, EC 2.6.1.11). Catalysed by acetylornithine/N-succinyldiaminopimelate aminotransferase: KG111_09945.
* Prunasin <=> Mandelonitrile. Prunasin + H2O <=> Mandelonitrile + D-Glucose (R02558, EC 3.2.1.21). Catalysed by beta-glucosidase: KG111_09755; beta-glucosidase: KG111_15465, KG111_17465, KG111_17470.
* Long-chain alcohol <=> Wax ester. Long-chain acyl-CoA + Long-chain alcohol <=> CoA + Wax ester (R13459, EC 2.3.1.75). Catalysed by wax synthase / diacylglycerol O-acyltransferase: KG111_03310, KG111_10095, KG111_11805, KG111_12495.
* Prunasin <=> Amygdalin. Prunasin + D-Glucose <=> Amygdalin + H2O (R02985, EC 3.2.1.21). Catalysed by beta-glucosidase: KG111_09755; beta-glucosidase: KG111_15465, KG111_17465, KG111_17470.
* (S)-3-Hydroxybutanoyl-CoA <=> Crotonoyl-CoA. (S)-3-Hydroxybutanoyl-CoA <=> Crotonoyl-CoA + H2O (R03026, EC 4.2.1.17). Catalysed by enoyl-CoA hydratase: KG111_05565, KG111_12295; 3-hydroxyacyl-CoA dehydrogenase / enoyl-CoA hydratase / 3-hydroxybutyryl-CoA epimerase: KG111_00325.
* (S)-2-Methylbutanoyl-CoA <=> 2-Methylbut-2-enoyl-CoA. (S)-2-Methylbutanoyl-CoA + Acceptor <=> 2-Methylbut-2-enoyl-CoA + Reduced acceptor (R03172, EC 1.3.8.5, 1.3.8.7). Catalysed by acyl-CoA dehydrogenase: KG111_00435, KG111_06680, KG111_08530, KG111_09030, KG111_09065, KG111_11975; short-chain 2-methylacyl-CoA dehydrogenase: KG111_03930.
* Links (S)-2-Methylbutanoyl-CoA and CoA. (S)-2-Methylbutanoyl-CoA + Enzyme N6-(dihydrolipoyl)lysine <=> CoA + [Dihydrolipoyllysine-residue (2-methylpropanoyl)transferase] S-(2-methylbutanoyl)dihydrolipoyllysine (R03174, EC 2.3.1.168). Catalysed by 2-oxoisovalerate dehydrogenase E2 component (dihydrolipoyl transacylase): KG111_16720.
* 5-Phosphoribosylamine <=> 5'-Phosphoribosylglycinamide. ATP + 5-Phosphoribosylamine + Glycine <=> ADP + Orthophosphate + 5'-Phosphoribosylglycinamide (R04144, EC 6.3.4.13). Catalysed by phosphoribosylamine---glycine ligase: purD (KG111_16220).
* 5'-Phosphoribosylglycinamide <=> 5'-Phosphoribosyl-N-formylglycinamide. 10-Formyltetrahydrofolate + 5'-Phosphoribosylglycinamide <=> Tetrahydrofolate + 5'-Phosphoribosyl-N-formylglycinamide (R04325, EC 2.1.2.2). Catalysed by phosphoribosylglycinamide formyltransferase 1: KG111_14495.
* 5'-Phosphoribosyl-N-formylglycinamide <=> 2-(Formamido)-N1-(5'-phosphoribosyl)acetamidine. ATP + 5'-Phosphoribosyl-N-formylglycinamide + L-Glutamine + H2O <=> ADP + Orthophosphate + 2-(Formamido)-N1-(5'-phosphoribosyl)acetamidine + L-Glutamate (R04463, EC 6.3.5.3). Catalysed by phosphoribosylformylglycinamidine synthase subunit PurS: purS (KG111_16115); phosphoribosylformylglycinamidine synthase subunit PurQ / glutaminase: purQ; phosphoribosylformylglycinamidine synthase subunit PurL: purL (KG111_16095).
* 2-(Formamido)-N1-(5'-phosphoribosyl)acetamidine <=> Aminoimidazole ribotide. ATP + 2-(Formamido)-N1-(5'-phosphoribosyl)acetamidine <=> ADP + Orthophosphate + Aminoimidazole ribotide (R04208, EC 6.3.3.1). Catalysed by phosphoribosylformylglycinamidine cyclo-ligase: KG111_16050.
* Aminoimidazole ribotide <=> 5-Carboxyamino-1-(5-phospho-D-ribosyl)imidazole. ATP + Aminoimidazole ribotide + HCO3- <=> ADP + Orthophosphate + 5-Carboxyamino-1-(5-phospho-D-ribosyl)imidazole (R07404, EC 6.3.4.18). Catalysed by 5-(carboxyamino)imidazole ribonucleotide synthase: KG111_04000.
* 5-Carboxyamino-1-(5-phospho-D-ribosyl)imidazole <=> 1-(5-Phospho-D-ribosyl)-5-amino-4-imidazolecarboxylate (R07405, EC 5.4.99.18). Catalysed by 5-(carboxyamino)imidazole ribonucleotide mutase: purE (KG111_04005).
* 1-(5-Phospho-D-ribosyl)-5-amino-4-imidazolecarboxylate <=> 1-(5'-Phosphoribosyl)-5-amino-4-(N-succinocarboxamide)-imidazole. ATP + 1-(5-Phospho-D-ribosyl)-5-amino-4-imidazolecarboxylate + L-Aspartate <=> ADP + Orthophosphate + 1-(5'-Phosphoribosyl)-5-amino-4-(N-succinocarboxamide)-imidazole (R04591, EC 6.3.2.6). Catalysed by phosphoribosylaminoimidazole-succinocarboxamide synthase: KG111_16130.
* 1-(5'-Phosphoribosyl)-5-amino-4-(N-succinocarboxamide)-imidazole <=> 1-(5'-Phosphoribosyl)-5-amino-4-imidazolecarboxamide. 1-(5'-Phosphoribosyl)-5-amino-4-(N-succinocarboxamide)-imidazole <=> Fumarate + 1-(5'-Phosphoribosyl)-5-amino-4-imidazolecarboxamide (R04559, EC 4.3.2.2). Catalysed by adenylosuccinate lyase: KG111_16205.
* 1-(5'-Phosphoribosyl)-5-amino-4-imidazolecarboxamide <=> 1-(5'-Phosphoribosyl)-5-formamido-4-imidazolecarboxamide. 10-Formyltetrahydrofolate + 1-(5'-Phosphoribosyl)-5-amino-4-imidazolecarboxamide <=> Tetrahydrofolate + 1-(5'-Phosphoribosyl)-5-formamido-4-imidazolecarboxamide (R04560, EC 2.1.2.3). Catalysed by phosphoribosylaminoimidazolecarboxamide formyltransferase / IMP cyclohydrolase: purH.
* 5'-Phosphoribosylglycinamide <=> 5'-Phosphoribosyl-N-formylglycinamide. Formate + ATP + 5'-Phosphoribosylglycinamide <=> ADP + Orthophosphate + 5'-Phosphoribosyl-N-formylglycinamide (R06974, EC 6.3.1.21). Catalysed by phosphoribosylglycinamide formyltransferase 2: purT (KG111_11625).
* (2S,3S)-3-Hydroxy-2-methylbutanoyl-CoA <=> 2-Methylacetoacetyl-CoA. (2S,3S)-3-Hydroxy-2-methylbutanoyl-CoA + NAD+ <=> 2-Methylacetoacetyl-CoA + NADH + H+ (R04203, EC 1.1.1.35). Catalysed by 3-hydroxyacyl-CoA dehydrogenase / enoyl-CoA hydratase / 3-hydroxybutyryl-CoA epimerase: KG111_00325.
* (2S,3S)-3-Hydroxy-2-methylbutanoyl-CoA <=> 2-Methylbut-2-enoyl-CoA. (2S,3S)-3-Hydroxy-2-methylbutanoyl-CoA <=> 2-Methylbut-2-enoyl-CoA + H2O (R04204, EC 4.2.1.17). Catalysed by enoyl-CoA hydratase: KG111_05565, KG111_12295; 3-hydroxyacyl-CoA dehydrogenase / enoyl-CoA hydratase / 3-hydroxybutyryl-CoA epimerase: KG111_00325.
* 2-Octaprenyl-6-methoxy-1,4-benzoquinone <=> 2-Octaprenyl-3-methyl-6-methoxy-1,4-benzoquinone. 2-Octaprenyl-6-methoxy-1,4-benzoquinone + S-Adenosyl-L-methionine <=> 2-Octaprenyl-3-methyl-6-methoxy-1,4-benzoquinone + S-Adenosyl-L-homocysteine (R04990). Catalysed by demethylmenaquinone methyltransferase / 2-methoxy-6-polyprenyl-1,4-benzoquinol methylase: KG111_02030.
* Divinyl chlorophyllide a <=> Chlorophyllide. Divinyl chlorophyllide a + NADPH + H+ <=> Chlorophyllide + NADP+ (R06272, EC 1.3.1.75). Catalysed by divinyl chlorophyllide a 8-vinyl-reductase: KG111_11930.
* Protochlorophyllide <=> Divinylprotochlorophyllide. Divinylprotochlorophyllide + NADPH + H+ <=> Protochlorophyllide + NADP+ (R06896, EC 1.3.1.75). Catalysed by divinyl chlorophyllide a 8-vinyl-reductase: KG111_11930.
* Butanoyl-CoA <=> Crotonoyl-CoA. Butanoyl-CoA + NADP+ <=> Crotonoyl-CoA + NADPH + H+ (R09738, EC 1.3.1.86). Catalysed by crotonyl-CoA reductase: ccrA (KG111_11410).
* Very-long-chain acyl-CoA <=> Very-long-chain alpha-carboxyacyl-CoA. ATP + Very-long-chain acyl-CoA + HCO3- <=> ADP + Orthophosphate + Very-long-chain alpha-carboxyacyl-CoA (R13256, EC 6.4.1.-). Catalysed by acetyl-CoA/propionyl-CoA/long-chain acyl-CoA carboxylase, biotin carboxylase, biotin carboxyl carrier protein: KG111_03925, KG111_17380; propionyl-CoA/long-chain acyl-CoA carboxylase carboxyl transferase subunit: KG111_03975; acyl-CoA carboxylase epsilon subunit: KG111_03970.
* Bilirubin <=> Biliverdin. Bilirubin + Oxidised coenzyme F420-(gamma-Glu)n <=> Biliverdin + Reduced coenzyme F420-(gamma-Glu)n (R12481, EC 1.3.98.-). Catalysed by F420H(2)-dependent biliverdin reductase: KG111_00620.
* Links Very-long-chain acyl-[acyl-carrier protein] and Very-long-chain trans-2-enoyl-[acyl-carrier protein]. Very-long-chain acyl-[acyl-carrier protein] + NAD+ <=> Very-long-chain trans-2-enoyl-[acyl-carrier protein] + NADH + H+ (R13265, EC 1.3.1.118). Catalysed by meromycolic acid enoyl-[acyl-carrier protein] reductase: fabI.
* UDP-glucose <=> D-Glucose 1-phosphate. UTP + D-Glucose 1-phosphate <=> Diphosphate + UDP-glucose (R00289, EC 2.7.7.9). Catalysed by UTP--glucose-1-phosphate uridylyltransferase: KG111_02735.
* D-Fructose <=> D-Fructose 6-phosphate. ATP + D-Fructose <=> ADP + D-Fructose 6-phosphate (R00760, EC 2.7.1.4). Catalysed by fructokinase: KG111_14895.
* Sucrose <=> D-Fructose. Sucrose + H2O <=> D-Fructose + D-Glucose (R00801, EC 3.2.1.20). Catalysed by alpha-glucosidase: KG111_02555.
* UDP-glucose <=> alpha,alpha'-Trehalose 6-phosphate. UDP-glucose + alpha-D-Glucose 6-phosphate <=> UDP + alpha,alpha'-Trehalose 6-phosphate (R02737, EC 2.4.1.15). Catalysed by trehalose 6-phosphate synthase: KG111_03500.
* alpha,alpha'-Trehalose 6-phosphate <=> alpha,alpha-Trehalose. alpha,alpha'-Trehalose 6-phosphate + H2O <=> alpha,alpha-Trehalose + Orthophosphate (R02778, EC 3.1.3.12). Catalysed by trehalose 6-phosphate phosphatase: otsB (KG111_03525).
* (S)-3-Methyl-2-oxopentanoic acid + Enzyme N6-(lipoyl)lysine <=> [Dihydrolipoyllysine-residue (2-methylpropanoyl)transferase] S-(2-methylbutanoyl)dihydrolipoyllysine + CO2 (R04225, EC 1.2.4.4). Catalysed by 2-oxoisovalerate dehydrogenase E1 component subunit alpha: pdhA (KG111_16730); 2-oxoisovalerate dehydrogenase E1 component subunit beta: KG111_16725.
* Enzyme N6-(dihydrolipoyl)lysine + NAD+ <=> Enzyme N6-(lipoyl)lysine + NADH + H+ (R07618, EC 1.8.1.4). Catalysed by dihydrolipoyl dehydrogenase: lpdA.
* Long-chain acyl-[acyl-carrier protein] + NAD+ <=> Long-chain trans-2-enoyl-[acyl-carrier protein] + NADH + H+ (R13261, EC 1.3.1.118). Catalysed by meromycolic acid enoyl-[acyl-carrier protein] reductase: fabI.

Modules complete in this genome:
* Valine/isoleucine biosynthesis, pyruvate => valine / 2-oxobutanoate => isoleucine (M00019)
* C10-C20 isoprenoid biosynthesis, bacteria (M00364)
* C10-C20 isoprenoid biosynthesis, archaea (M00365)
* Histidine biosynthesis, PRPP => histidine (M00026)
* Threonine biosynthesis, aspartate => homoserine => threonine (M00018)
* C5 isoprenoid biosynthesis, non-mevalonate pathway (M00096)
* Leucine biosynthesis, 2-oxoisovalerate => 2-oxoisocaproate (M00432)
* Siroheme biosynthesis, glutamyl-tRNA => siroheme (M00846)
* dTDP-L-Rha biosynthesis, Glc-1P => dTDP-L-Rha (M00793)
